Tepidimicrobiaceae_MAG_10__testmultiplegenomes_RAST_fbamodel_SEED_model (TheMEMOLab/SalmonMicrobialGenomeAtlas_SMGA): Lipopolysaccharide biosynthesis
Organism: an organism or community that the file does not name
16 reactions and 2 genes.
The model file names no subsystems; reactions are grouped by the subsystem or pathway that their identifiers have in BiGG, VMH, KEGG or MetaCyc, so a group may be only a fragment of its pathway.

- UDP-N-acetylglucosamine + H+ + HMA => UDP-3-O-(beta-hydroxymyristoyl)-N-acetylglucosamine + ACP in the cytosol_0. 3 Hydroxytetradecanoly acyl carrier protein UDP N acetyl glucosamine 3 O 3 hydroxytetradecanoyltransferase (EC 2.3.1.129), encoded by Tepidimicrobiaceae_MAG_10__testmultiplegenomes.RAST.CDS.1537 or Tepidimicrobiaceae_MAG_10__testmultiplegenomes.RAST.CDS.305.
- UDP-3-O-(beta-hydroxymyristoyl)-N-acetylglucosamine + H2O => UDP-3-O-(beta-hydroxymyristoyl)-D-glucosamine + Acetate in the cytosol_0. UDP 3 O 3R 3 hydroxymyristoyl N acetylglucosamine amidohydrolase (EC 3.5.1.108), encoded by unknown gene.
- UDP-3-O-(beta-hydroxymyristoyl)-D-glucosamine + HMA => ACP + UDP-2,3-bis(3-hydroxytetradecanoyl)glucosamine in the cytosol_0. 3R 3 hydroxymyristoyl acyl carrier protein UDP 3 O 3R 3 hydroxymyristoyl alpha D glucosamine N acetyltransferase (EC 2.3.1.191), encoded by unknown gene.
- UDP-2,3-bis(3-hydroxytetradecanoyl)glucosamine + H2O => UMP + 2 H+ + Lipid X in the cytosol_0. UDP 2 3 bis3R 3 hydroxymyristoyl alpha D glucosamine 2 3 bis3R 3 hydroxymyristoyl beta D glucosaminyl 1 phosphate phosphohydrolase (EC 3.6.1.54), encoded by unknown gene.
- UDP-2,3-bis(3-hydroxytetradecanoyl)glucosamine + Lipid X => Lipid A disaccharide + UDP in the cytosol_0. UDP 2 3 bis3 hydroxytetradecanoylglucosamine 2 3 bis 3 hydroxytetradecanoyl alpha D glucosaminyl 1 phosphate 2 3 bis3 hydroxytetradecanoyl glucosaminyltransferase (EC 2.4.1.182), encoded by unknown gene.
- Lipid A disaccharide + ATP => ADP + H+ + Lipid IV(A) in the cytosol_0. ATP 2 3 2 3 tetrakis3 hydroxytetradecanoyl D glucosaminyl beta D 1 6 glucosaminyl alpha phosphate 4 O phosphotransferase (EC 2.7.1.130), encoded by unknown gene.
- CMP-KDO + Lipid IV(A) => H+ + KDO-lipid IV(A) + CMP in the cytosol_0. CMP 3 deoxy D manno oct 2 ulosonate lipid IVA 3 deoxy D manno oct 2 ulosonate transferase (EC 2.4.99.12), encoded by unknown gene.
- CMP-KDO + KDO-lipid IV(A) => H+ + kdo2-lipid iva + CMP in the cytosol_0. CMP 3 deoxy D manno oct 2 ulosonate KDO lipid IVA 3 deoxy D manno oct 2 ulosonate transferase (EC 2.4.99.13), encoded by unknown gene.
- Dodecanoyl-ACP + kdo2-lipid iva => Lauroyl-KDO2-lipid IV(A) + ACP in the cytosol_0. Endotoxin Synthesis (lauroyl transferase) (EC 2.3.1.-, 2.3.1.241), encoded by unknown gene.
- Myristoyl-ACP + Lauroyl-KDO2-lipid IV(A) => ACP + kdo2-lipid a in the cytosol_0. Endotoxin Synthesis (myristoyl transferase) (EC 2.3.1.-), encoded by unknown gene.
- Sedoheptulose7-phosphate => D-Glycero-D-manno-heptose7-phosphate in the cytosol_0. D glycero beta D manno heptose 7 phosphate aldose ketose isomerase (EC 5.3.1.28), encoded by unknown gene.
- ATP + D-Glycero-D-manno-heptose7-phosphate => ADP + H+ + D-Glycero-D-manno-heptose1-7-bisphosphate in the cytosol_0. ATP D glycero beta D manno heptose 7 phosphate 1 phosphotransferase (EC 2.7.1.167), encoded by unknown gene.
- D-Glycero-D-manno-heptose1-7-bisphosphate + H2O => D-Glycero-D-manno-heptose1-phosphate + Phosphate in the cytosol_0. D glycero beta D manno heptose 1 7 bisphosphate 7 phosphohydrolase (EC 3.1.3.82), encoded by unknown gene.
- ATP + D-Glycero-D-manno-heptose1-phosphate => PPi + ADP-D-glycero-D-manno-heptose in the cytosol_0. ATP D glycero beta D manno heptose 1 phosphate adenylyltransferase (EC 2.7.7.70), encoded by unknown gene.
- ADP-D-glycero-D-manno-heptose => ADP-L-glycero-D-manno-heptose in the cytosol_0. ADP-D-glycero-D-manno-heptose 6-epimerase (EC 5.1.3.20), encoded by unknown gene.
- KDO + CTP => PPi + H+ + CMP-KDO in the cytosol_0. CTP:3-deoxy-D-manno-octulosonate cytidylyltransferase (EC 2.7.7.38), encoded by unknown gene.